Phosphatidylcholine Biosynthesis PC(20:2(11Z,14Z)/20:4(5Z,8Z,11Z,14Z)) (SMP0070300, PW071316)

Organism: Mus musculus
Category: Metabolic

Summary
Phosphatidylcholines (PC) are a class of phospholipids that incorporate a phosphocholine headgroup into a diacylglycerol backbone. They are the most abundant phospholipid in eukaryotic cell membranes and has both structural and signalling roles. In eukaryotes, there exist two phosphatidylcholine biosynthesis pathways: the Kennedy pathway and the methylation pathway. The Kennedy pathway begins with the direct phosphorylation of free choline into phosphocholine followed by conversion into CDP-choline and subsequently phosphatidylcholine. It is the major synthesis route in animals. The methylation pathway involves the 3 successive methylations of phosphatidylethanolamine to form phosphatidylcholine. The first reaction of the Kennedy pathway involves the cytosol-localized enzyme choline/ethanolamine kinase catalyzing the conversion of choline into phosphocholine. Second, choline-phosphate cytidylyltransferase, localized to the endoplasmic reticulum membrane, catalyzes the conversion of phosphocholine to CDP-choline. Last, choline/ethanolaminephosphotransferase catalyzes phosphatidylcholine biosynthesis from CDP-choline. It requires either magnesium or manganese ions as cofactors. A parallel Kennedy pathway forms phosphatidylethanolamine from ethanolamine - the only difference being a different enzyme, ethanolamine-phosphate cytidylyltransferase, catalyzing the second step. Phosphatidylethanolamine is also synthesized from phosphatidylserine in the mitochondrial membrane by phosphatidylserine decarboxylase. Phosphatidylethanolamine funnels into the methylation pathway in which phosphatidylethanolamine N-methyltransferase (PEMT) then catalyzes three sequential N-methylation steps to convert phosphatidylethanolamine to phosphatidylcholine. PEMT uses S-adenosyl-L-methionine as a methyl donor.

Reactions and transport
1. PS(20:2(11Z,14Z)/20:4(5Z,8Z,11Z,14Z)) => PE(20:2(11Z,14Z)/20:4(5Z,8Z,11Z,14Z)) + Carbon dioxide; catalyst: Phosphatidylserine decarboxylase proenzyme, mitochondrial (Pisd)
2. Transport: PE(20:2(11Z,14Z)/20:4(5Z,8Z,11Z,14Z)) [Endoplasmic Reticulum Membrane] => PE(20:2(11Z,14Z)/20:4(5Z,8Z,11Z,14Z)) [Mitochondrial membrane]
3. Transport: PE(20:2(11Z,14Z)/20:4(5Z,8Z,11Z,14Z)) [Mitochondrial Inner Membrane] => PE(20:2(11Z,14Z)/20:4(5Z,8Z,11Z,14Z)) [Mitochondrial membrane]
4. PE(20:2(11Z,14Z)/20:4(5Z,8Z,11Z,14Z)) + S-Adenosylmethionine => S-Adenosylhomocysteine + PE-NMe(20:2(11Z,14Z)/20:4(5Z,8Z,11Z,14Z)); catalyst: Phosphatidylethanolamine N-methyltransferase (Pemt)
5. PE-NMe(20:2(11Z,14Z)/20:4(5Z,8Z,11Z,14Z)) + S-Adenosylmethionine => PE-NMe2(20:2(11Z,14Z)/20:4(5Z,8Z,11Z,14Z)) + S-Adenosylhomocysteine; catalyst: Phosphatidylethanolamine N-methyltransferase (Pemt); EC 2.1.1.71
6. PE-NMe2(20:2(11Z,14Z)/20:4(5Z,8Z,11Z,14Z)) + S-Adenosylmethionine => S-Adenosylhomocysteine + PC(20:2(11Z,14Z)/20:4(5Z,8Z,11Z,14Z)); catalyst: Phosphatidylethanolamine N-methyltransferase (Pemt); EC 2.1.1.71
7. Transport: PC(20:2(11Z,14Z)/20:4(5Z,8Z,11Z,14Z)) [Endoplasmic Reticulum Membrane] => PC(20:2(11Z,14Z)/20:4(5Z,8Z,11Z,14Z)) [Mitochondrial membrane]
8. Ethanolamine + Adenosine triphosphate => Adenosine diphosphate + Hydrogen Ion + O-Phosphoethanolamine; catalyst: Choline kinase alpha (Chka); EC 2.7.1.82
9. Cytidine triphosphate + O-Phosphoethanolamine => CDP-Ethanolamine + Pyrophosphate; catalyst: Ethanolamine-phosphate cytidylyltransferase (Pcyt2); EC 2.7.7.14
10. CDP-Ethanolamine + DG(20:2(11Z,14Z)/20:4(5Z,8Z,11Z,14Z)/0:0) => Cytidine monophosphate + PE(20:2(11Z,14Z)/20:4(5Z,8Z,11Z,14Z)); catalyst: Choline/ethanolaminephosphotransferase 1 (Cept1)
11. Choline + Adenosine triphosphate => Adenosine diphosphate + Phosphorylcholine; catalyst: Choline kinase alpha (Chka)
12. Cytidine triphosphate + Phosphorylcholine => CDP-Choline + Pyrophosphate; catalyst: Choline-phosphate cytidylyltransferase A (Pcyt1a); EC 2.7.7.15
13. DG(20:2(11Z,14Z)/20:4(5Z,8Z,11Z,14Z)/0:0) + CDP-Choline => Cytidine monophosphate + Hydrogen Ion + PC(20:2(11Z,14Z)/20:4(5Z,8Z,11Z,14Z)); catalyst: Choline/ethanolaminephosphotransferase 1 (Cept1)

Proteins
Choline-phosphate cytidylyltransferase A (Pcyt1a, P49586); Ethanolamine-phosphate cytidylyltransferase (Pcyt2, Q922E4); Choline kinase alpha (Chka, O54804); Choline/ethanolaminephosphotransferase 1 (Cept1, Q8BGS7); Phosphatidylethanolamine N-methyltransferase (Pemt, Q61907); Phosphatidylserine decarboxylase proenzyme, mitochondrial (Pisd, Q8BSF4)

Metabolites
Adenosine diphosphate; Adenosine triphosphate; CDP-Choline; CDP-Ethanolamine; Carbon dioxide; Choline; Cytidine monophosphate; Cytidine triphosphate; DG(20:2(11Z,14Z)/20:4(5Z,8Z,11Z,14Z)/0:0); Ethanolamine; Hydrogen Ion; O-Phosphoethanolamine; PC(20:2(11Z,14Z)/20:4(5Z,8Z,11Z,14Z)); PE(20:2(11Z,14Z)/20:4(5Z,8Z,11Z,14Z)); PE-NMe(20:2(11Z,14Z)/20:4(5Z,8Z,11Z,14Z)); PE-NMe2(20:2(11Z,14Z)/20:4(5Z,8Z,11Z,14Z)); PS(20:2(11Z,14Z)/20:4(5Z,8Z,11Z,14Z)); Phosphorylcholine; Pyrophosphate; S-Adenosylhomocysteine; S-Adenosylmethionine